SRR9220434.asm1 (Gibbons-Lab/2021_microbiome_course_data): genome-scale metabolic model of an organism or community that the file does not name
File SRR9220434.asm1.xml.gz in the GitHub repository Gibbons-Lab/2021_microbiome_course_data.
Description: This model was built with CarveMe version 1.5.1

The model has 2201 reactions, 1426 metabolites and 556 genes. Metabolites by compartment: cytosol 948, extracellular space 247, periplasm 231.
The model file names no subsystems; reactions are grouped by the subsystem or pathway that their identifiers have in BiGG, VMH, KEGG or MetaCyc, so a group may be only a fragment of its pathway.

Subsystems (reactions, genes):
- Exchange and demand reactions: 246, 0
- Transport, Inner Membrane: 201, 96
- Transport: 159, 129
- Alternate Carbon Metabolism: 98, 73
- Cofactor and Prosthetic Group Biosynthesis: 98, 68
- Nucleotide Salvage Pathway: 95, 43
- Glycerophospholipid metabolism: 88, 8
- PHAs Metabolism: 82, 2
- Transport, Outer Membrane Porin: 78, 1
- Fatty Acid Metabolism: 59, 11
- Cell Envelope Biosynthesis: 48, 24
- Reactions with no subsystem: 46, 29
- Transport, extracellular: 45, 28
- Inorganic Ion Transport and Metabolism: 44, 39
- Amino Acid Metabolism: 43, 24
- Membrane Lipid Metabolism: 34, 5
- Arginine and proline metabolism: 30, 20
- Purine and Pyrimidine Biosynthesis: 28, 31
- Methionine Metabolism: 27, 15
- Glycolysis / Gluconeogenesis: 26, 27
- Transport, Outer Membrane: 24, 0
- Murein Recycling: 22, 9
- Tyrosine, Tryptophan, and Phenylalanine Metabolism: 20, 25
- Valine, leucine, and isoleucine metabolism: 19, 15
- Amino acids and related molecules: 19, 11
- Cofactor and Prosthetic Group Metabolism: 17, 16
- Threonine and Lysine Metabolism: 16, 20
- Pentose phosphate pathway: 14, 14
- Cysteine Metabolism: 13, 13
- Butanoate metabolism: 13, 10
- Histidine metabolism: 13, 11
- Starch and sucrose metabolism: 13, 10
- Citric Acid Cycle: 12, 14
- Nucleotide Metabolism: 12, 13
- Purine metabolism: 12, 8
- ATP-driven transport: 12, 16
- Alternate Carbon and Nitrogen source, Amines and Polyamines Metabolism: 12, 2
- Folate Metabolism: 12, 11
- Pyruvate metabolism: 11, 13
- Glycine and Serine Metabolism: 11, 15
- Oxidative Phosphorylation: 11, 15
- Xenobiotic tolerance: 10, 1
- Polyprenyl Metabolism: 8, 3
- Metabolite Repair: 8, 2
- Alternate Carbon, Levulinate Metabolism: 7, 1
- Carbohydrates and related molecules: 7, 6
- Glycine, serine and threonine metabolism: 7, 6
- Fatty acid activation: 7, 6
- Lipid Metabolism: 7, 3
- Glutamate metabolism: 7, 13
- Pentose and glucuronate interconversions: 6, 3
- Murein Biosynthesis: 6, 4
- Transport of unknown mechanism: 6, 0
- Nitrogen metabolism: 6, 4
- Secondary transporters: 6, 3
- Iron uptake and metabolism: 6, 2
- Transport, ABC system: 5, 11
- Fructose and mannose metabolism: 5, 4
- Lysine metabolism: 5, 3
- Thiamine metabolism: 5, 4
- Alanine and Aspartate Metabolism: 5, 11
- Aromatic Compound degradation: 5, 3
- Pyrimidine metabolism: 5, 3
- Folate biosynthesis: 5, 3
- Valine, leucine and isoleucine degradation: 5, 3
- Aromatic Compounds Degradation, B Ketoadipate pathway: 4, 1
- Energy Production and Conversion: 4, 1
- Redox Metabolism: 4, 5
- Methylglyoxal Metabolism: 4, 6
- Glyoxylate and dicarboxylate metabolism: 4, 3
- Glyoxylate Metabolism: 4, 3
- Sterol Biosynthesis: 4, 1
- Lipids: 4, 2
- Fatty acid synthesis: 4, 1
- Xylan Metabolism: 4, 2
- Vitamins and Cofactor Biosynthesis: 4, 2
- Central Metabolism: 3, 3
- Amino acid metabolism: Valine, Leucine and Isoleucine biosynthesis: 3, 3
- Lysine biosynthesis: 3, 3
- Purine metabolism (De novo): 3, 4
- Sulfur metabolism: 3, 0
- Transport, solvent extrusion: 3, 2
- Fatty Acid Degradation: 3, 7
- PEP-dependent transporter: 3, 2
- Galactose metabolism: 3, 2
- Inositol phosphate metabolism: 3, 2
- Anaplerotic Reactions: 3, 4
- Nucleotides and nucleic acids: 3, 2
- Cell Wall/Membrane/Envelope Metabolism: 3, 2
- Benzoate degradation: 2, 1
- Riboflavin metabolism: 2, 3
- Selenoamino acid metabolism: 2, 2
- Stickland Reaction: 2, 2
- Other Amino Acid Metabolism: 2, 3
- One carbon pool by folate: 2, 2
- NAD Metabolism: 2, 2
- Cholesterol metabolism: 2, 2
- Glucan Metabolism: 2, 2
- Mannan Metabolism: 2, 0
- Terpenoid backbone biosynthesis: 2, 1
- Channel-type facilitator: 2, 1
- Biomass and maintenance functions: 2, 1
- TCA cycle: 2, 3
- Vitamin B6 metabolism: 2, 1
- Inorganic polyphosphates metabolism: 2, 1
- Pantothenate and CoA biosynthesis: 1, 0
- Aminosugars metabolism: 1, 1
- Alternate Carbon, Butanediol Metabolism: 1, 1
- Nucleotides: 1, 1
- Coenzymes and prosthetic groups: 1, 1
- Amino acid metabolism: Cysteine and Methionine metabolism: 1, 2
- IMP Biosynthesis: 1, 2
- Glycerolipid metabolism: 1, 3
- Phenylalanine, tyrosine and tryptophan biosynthesis: 1, 2
- Cofactor and Prosthetic Group Biosynthesis, Pantothenate and CoA Biosynthesis: 1, 1
- Alanine, aspartate and glutamate metabolism: 1, 1
- Cell Envelope Biosynthesis, Cellulose Metabolism: 1, 1
- Other function: 1, 1
- Carbon metabolism: 1, 0
- Heavy Metal Tolerance: 1, 1
- Membrane bioenergetics: 1, 1
- Alternate Carbon and Nitrogen source, D Amino acids Metabolism: 1, 0
- Pyrimidine catabolism: 1, 1
- Methionine Salvage: 1, 0
- Lysine degradation: 1, 0
- Alternate Carbon, Ascorbate and Aldarate Metabolism: 1, 0
- Glutathione metabolism: 1, 1
- Hydrogen production: 1, 0
- Phenylacetyl-CoA pathway: 1, 1
- Sulfite metabolism: 1, 0
- Citrate cycle (TCA cycle): 1, 1
- Fatty acid elongation: 1, 1
- L-alpha-aminoadipic acid (L-AAA) biosynthesis: 1, 0
- Laminarine Metabolism: 1, 2
- Alternate Carbon: 1, 1
- Cysteine and methionine metabolism: 1, 0
- Cofactor biosynthesis: Folate biosynthesis: 1, 1
- Nicotinate and nicotinamide metabolism: 1, 1
- Other: 1, 0
- NO3 transport: 1, 0
- Nitrite metabolism: 1, 1
- Ubiquinone and other terpenoid-quinone biosynthesis: 1, 0
- ORN transport: 1, 1
- Phenylalanine metabolism: 1, 0
- Aromatic Compounds Degradation, Phenylacetyl CoA Catabolom: 1, 0
- Pyruvate metabolism/TCA Reactions: 1, 1
- Calvin cycle/Pentose phosphate pathway: 1, 1
- Propanoate metabolism: 1, 2
- CoA Biosynthesis: 1, 1
- Translation: 1, 2
- Raffinose Metabolism: 1, 1
- Alternate Carbon source: 1, 1
- Carbohydrate Metabolism: 1, 1
- Oxidoreduction of electron transfer metabolites: 1, 1
- Phosphate and sulfur: 1, 0
- Thiamin Biosynthesis: 1, 1
- Tryptophan metabolism: 1, 4
- Aminosugar metabolism: 1, 1
- Peptidoglycan Metabolism: 1, 1

Biomass reaction Biomass reaction: 0.000223 10-Formyltetrahydrofolate + 0.513689 L-Alanine + 0.000223 S-Adenosyl-L-methionine + 0.295792 L-Arginine + 0.241055 L-Asparagine + 0.241055 L-Aspartate + 54.1248 ATP + 0.005205 Calcium + 0.005205 Chloride + 0.000576 Coenzyme A + 0.0001 Co2+ + 0.133508 CTP + 0.000709 Copper + 0.09158 L-Cysteine + 0.026166 DATP + 0.027017 DCTP + 0.027017 DGTP + 0.026166 DTTP + 0.000223 Flavin adenine dinucleotide oxidized + 0.006715 Fe2+ + 0.007808 Iron (Fe3+) + 0.26316 L-Glutamine + 0.26316 L-Glutamate + 0.612638 Glycine + 0.215096 GTP + 48.6015 H2O + 0.094738 L-Histidine + 0.290529 L-Isoleucine + 0.195193 Potassium + 0.450531 L-Leucine + 0.343161 L-Lysine + 0.153686 L-Methionine + 0.008675 Magnesium + 0.000223 5,10-Methylenetetrahydrofolate + 0.000691 Manganese + 0.0001 Menaquinol 8 + 0.001831 Nicotinamide adenine dinucleotide + 0.000447 Nicotinamide adenine dinucleotide phosphate + 0.185265 L-Phenylalanine + 0.221055 L-Proline + 0.000223 Pyridoxal 5'-phosphate + 0.000223 Riboflavin C17H20N4O6 + 0.215792 L-Serine + 0.004338 Sulfate + 0.000223 5,6,7,8-Tetrahydrofolate + 0.000223 Thiamine diphosphate + 0.253687 L-Threonine + 0.056843 L-Tryptophan + 0.137896 L-Tyrosine + 0.1 Undecaprenyl-diphospho-N-acetylmuramoyl-(N-acetylglucosamine)-L-ala-D-glu-meso-2,6-diaminopimeloyl-D-ala-D-ala + 0.144104 UTP + 0.423162 L-Valine + 0.000341 Zinc => 53.95 ADP + 53.95 H+ + 53.9457 Phosphate + 0.773903 Diphosphate